One subsystem of Escherichia_coli_str__K-12_substr__MG1655_SEED_model (Waschina/gapseqEval), a genome-scale metabolic model of Escherichia coli: 6 reactions and 1 gene.
The model file names no subsystems; reactions are grouped by the subsystem or pathway that their identifiers have in BiGG, VMH, KEGG or MetaCyc, so a group may be only a fragment of its pathway.

reaction | equation | compartment | EC | gene rule | PMID
hydroxycinnamoyl CoA anthocyanidin 3 5 diglucoside 5 O glucoside 6 O hydroxycinnamoyltransferase | 4-Coumaroyl-CoA + Pelargonin <=> CoA + Pelargonidin 3-O-beta-D-glucoside 5-O-(6-coumaroyl-beta-D-glucoside) | cytosol_0 | 2.3.1.153 | fig|511145.696.peg.4633 | -
hydroxycinnamoyl CoA anthocyanidin 3 5 diglucoside 5 O glucoside 6 O hydroxycinnamoyltransferase | Caffeoyl-CoA + Cyanin <=> CoA + Cyanidin 3-glucoside 5-caffeoylglucoside | cytosol_0 | 2.3.1.153 | fig|511145.696.peg.4633 | -
hydroxycinnamoyl CoA anthocyanidin 3 5 diglucoside 5 O glucoside 6 O hydroxycinnamoyltransferase | Caffeoyl-CoA + Delphin <=> CoA + Delphinidin 3-glucoside 5-caffoyl-glucoside | cytosol_0 | 2.3.1.153 | fig|511145.696.peg.4633 | -
hydroxycinnamoyl CoA anthocyanidin 3 5 diglucoside 5 O glucoside 6 O hydroxycinnamoyltransferase | 4-Coumaroyl-CoA + Delphin <=> CoA + Delphinidin 3-O-beta-D-glucoside 5-O-(6-coumaroyl-beta-D-glucoside) | cytosol_0 | 2.3.1.153 | fig|511145.696.peg.4633 | -
hydroxycinnamoyl CoA anthocyanidin 3 5 diglucoside 5 O glucoside 6 O hydroxycinnamoyltransferase | Caffeoyl-CoA + Pelargonin <=> CoA + Pelargonidin 3-glucoside 5-caffeoylglucoside | cytosol_0 | 2.3.1.153 | fig|511145.696.peg.4633 | -
hydroxycinnamoyl CoA anthocyanidin 3 5 diglucoside 5 O glucoside 6 O hydroxycinnamoyltransferase | 4-Coumaroyl-CoA + Cyanin <=> CoA + Cyanidin 3-O-beta-D-glucoside 5-O-(6-coumaroyl-beta-D-glucoside) | cytosol_0 | 2.3.1.153 | fig|511145.696.peg.4633 | -

Subsystem: Anthocyanin biosynthesis